A KEGG organism pathway
Organism: Bacillus anthracis CDC 684 (Prokaryotes > Bacteria > Bacilli > Bacillus)
Projected from a reference pathway through KEGG orthologs, so not all of it need apply to this organism.

## Interactions and regulation (reference wiring, genes placed by orthology)
Key: -> activation, -| inhibition, => induced expression, =| repressed expression, --- binding, -+- dissociation, ..> indirect effect, -/- lost interaction, ... state change.
BAMEG_4662 [iscS]/BAMEG_4931 [iscS]/BAMEG_4697 [iscS] -> BAMEG_2994 [TST]
BAMEG_4662 [iscS]/BAMEG_4931 [iscS]/BAMEG_4697 [iscS] -> BAMEG_3780 [tusA]
moaD1/moaD3/moaD2 --- BAMEG_1008 [moeB]/BAMEG_2457 [moeB]/BAMEG_5007 [moeB]
moaD1/moaD3/moaD2 -> moaE1/moaE3/moaE2
BAMEG_4662 [iscS]/BAMEG_4931 [iscS]/BAMEG_4697 [iscS] -> BAMEG_1008 [moeB]/BAMEG_2457 [moeB]/BAMEG_5007 [moeB]
BAMEG_4662 [iscS]/BAMEG_4931 [iscS]/BAMEG_4697 [iscS] -> thiI
thiI --- BAMEG_3826 [thiF]
thiS -> BAMEG_3826 [thiF]

## Genes
BAMEG_4662: aminotransferase, class V [K04487; EC 2.8.1.7]
BAMEG_4931: aminotransferase, class V [K04487; EC 2.8.1.7]
BAMEG_4697: aminotransferase, class V [K04487; EC 2.8.1.7]
BAMEG_2994: rhodanese-like domain protein [K01011; EC 2.8.1.1, 2.8.1.2]
BAMEG_3780: conserved hypothetical protein [K04085; EC 2.8.1.-]
trmU (BAMEG_4661): tRNA (5-methylaminomethyl-2-thiouridylate)-methyltransferase [K00566; EC 2.8.1.13]
moaE1 (BAMEG_2455): molybdopterin converting factor, subunit 2 [K03635; EC 2.8.1.12]
moaE3 (BAMEG_5003): molybdopterin converting factor, subunit 2 [K03635; EC 2.8.1.12]
moaE2 (BAMEG_1010): molybdopterin converting factor, subunit 2 [K03635; EC 2.8.1.12]
narA1 (BAMEG_2458): molybdenum cofactor biosynthesis protein A [K03639; EC 4.1.99.22]
BAMEG_5009: molybdenum cofactor biosynthesis protein A [K03639; EC 4.1.99.22]
narA2 (BAMEG_1006): molybdenum cofactor biosynthesis protein A [K03639; EC 4.1.99.22]
moaD1 (BAMEG_2454): molybdopterin converting factor, subunit 1 [K03636]
moaD3 (BAMEG_5002): molybdopterin converting factor, subunit 1 [K03636]
moaD2 (BAMEG_1011): molybdopterin converting factor, subunit 1 [K03636]
BAMEG_1008: putative molybdopterin biosynthesis protein MoeB [K21029; EC 2.7.7.80]
BAMEG_2457: putative molybdopterin biosynthesis protein MoeB [K21029; EC 2.7.7.80]
BAMEG_5007: putative molybdopterin biosynthesis protein MoeB [K21029; EC 2.7.7.80]
moaC (BAMEG_5006): molybdenum cofactor biosynthesis protein C [K03637; EC 4.6.1.17]
BAMEG_5049: putative molybdenum cofactor biosynthesis protein B [K03638; EC 2.7.7.75]
thiI (BAMEG_4930): thiamine biosynthesis/tRNA modification protein ThiI [K03151; EC 2.8.1.4]
thiS (BAMEG_3828): thiamine biosynthesis protein ThiS [K03154]
BAMEG_3826: hesA/moeB/thiF family protein [K03148; EC 2.7.7.73]

Name of this pathway: Sulfur relay system - Bacillus anthracis CDC 684
KEGG pathway bah04122
Class: Genetic Information Processing > Folding, sorting and degradation
